A KEGG organism pathway
Organism: Magnetospira sp. QH-2 (Prokaryotes > Bacteria > Alphaproteobacteria > Magnetospira)
The steps and any description are KEGG's general ones. This genome's genes are matched to them by orthology.

Reaction sequence 1
Step 1: Pyruvate => (S)-2-Acetolactate. (S)-2-Acetolactate + CO2 <=> 2 Pyruvate (R00226, EC 2.2.1.6). Catalysed by acetolactate synthase I/II/III large subunit: ilvI (MGMAQ_2454); acetolactate synthase I/III small subunit: ilvH (MGMAQ_2453).
Step 2: (S)-2-Acetolactate <=> 3-Hydroxy-3-methyl-2-oxobutanoic acid (R05071, EC 1.1.1.86). Catalysed by ketol-acid reductoisomerase: ilvC (MGMAQ_2452).
Step 3: 3-Hydroxy-3-methyl-2-oxobutanoic acid => (R)-2,3-Dihydroxy-3-methylbutanoate. (R)-2,3-Dihydroxy-3-methylbutanoate + NADP+ <=> 3-Hydroxy-3-methyl-2-oxobutanoic acid + NADPH + H+ (R04440, EC 1.1.1.86). Catalysed by ketol-acid reductoisomerase: ilvC.
  Alternative to steps 2-3: (S)-2-Acetolactate => (R)-2,3-Dihydroxy-3-methylbutanoate. (R)-2,3-Dihydroxy-3-methylbutanoate + NADP+ <=> (S)-2-Acetolactate + NADPH + H+ (R04439, EC 1.1.1.86). Catalysed by ketol-acid reductoisomerase: ilvC.
Step 4: (R)-2,3-Dihydroxy-3-methylbutanoate => 3-Methyl-2-oxobutanoic acid. (R)-2,3-Dihydroxy-3-methylbutanoate <=> 3-Methyl-2-oxobutanoic acid + H2O (R04441, EC 4.2.1.9). Catalysed by dihydroxy-acid dehydratase: ilvD (MGMAQ_1626).
Step 5: 3-Methyl-2-oxobutanoic acid <=> L-Valine. L-Valine + 2-Oxoglutarate <=> 3-Methyl-2-oxobutanoic acid + L-Glutamate (R01214, EC 2.6.1.42). Catalysed by branched-chain amino acid aminotransferase: ilvE (MGMAQ_0306), ilvE (MGMAQ_0692).
Step 6: New starting compound: 2-Oxobutanoate => (S)-2-Aceto-2-hydroxybutanoate. Pyruvate + 2-Oxobutanoate <=> (S)-2-Aceto-2-hydroxybutanoate + CO2 (R08648, EC 2.2.1.6). Catalysed by acetolactate synthase I/II/III large subunit: ilvI; acetolactate synthase I/III small subunit: ilvH.
Step 7: (S)-2-Aceto-2-hydroxybutanoate <=> (R)-3-Hydroxy-3-methyl-2-oxopentanoate (R05069, EC 1.1.1.86). Catalysed by ketol-acid reductoisomerase: ilvC.
Step 8: (R)-3-Hydroxy-3-methyl-2-oxopentanoate => (R)-2,3-Dihydroxy-3-methylpentanoate. (R)-2,3-Dihydroxy-3-methylpentanoate + NADP+ <=> (R)-3-Hydroxy-3-methyl-2-oxopentanoate + NADPH + H+ (R05068, EC 1.1.1.86). Catalysed by ketol-acid reductoisomerase: ilvC.
Step 9: (R)-2,3-Dihydroxy-3-methylpentanoate => (S)-3-Methyl-2-oxopentanoic acid. (R)-2,3-Dihydroxy-3-methylpentanoate <=> (S)-3-Methyl-2-oxopentanoic acid + H2O (R05070, EC 4.2.1.9). Catalysed by dihydroxy-acid dehydratase: ilvD.
Step 10: (S)-3-Methyl-2-oxopentanoic acid <=> L-Isoleucine. L-Isoleucine + 2-Oxoglutarate <=> (S)-3-Methyl-2-oxopentanoic acid + L-Glutamate (R02199, EC 2.6.1.42). Catalysed by branched-chain amino acid aminotransferase: ilvE.

Reaction sequence 2
Step 1: L-Aspartate => 4-Phospho-L-aspartate. ATP + L-Aspartate <=> ADP + 4-Phospho-L-aspartate (R00480, EC 2.7.2.4). Catalysed by aspartate kinase: lysC (MGMAQ_1262).
Step 2: 4-Phospho-L-aspartate => L-Aspartate 4-semialdehyde. L-Aspartate 4-semialdehyde + Orthophosphate + NADP+ <=> 4-Phospho-L-aspartate + NADPH + H+ (R02291, EC 1.2.1.11). Catalysed by aspartate-semialdehyde dehydrogenase: asd (MGMAQ_0270).
Step 3: L-Aspartate 4-semialdehyde => (2S,4S)-4-Hydroxy-2,3,4,5-tetrahydrodipicolinate. L-Aspartate 4-semialdehyde + Pyruvate <=> (2S,4S)-4-Hydroxy-2,3,4,5-tetrahydrodipicolinate + H2O (R10147, EC 4.3.3.7). Catalysed by 4-hydroxy-tetrahydrodipicolinate synthase: dapA (MGMAQ_0146), dapA (MGMAQ_1563), MGMAQ_3766.
Step 4: (2S,4S)-4-Hydroxy-2,3,4,5-tetrahydrodipicolinate => 2,3,4,5-Tetrahydrodipicolinate. 2,3,4,5-Tetrahydrodipicolinate + NAD+ + H2O <=> (2S,4S)-4-Hydroxy-2,3,4,5-tetrahydrodipicolinate + NADH + H+ (R04198, EC 1.17.1.8). Catalysed by 4-hydroxy-tetrahydrodipicolinate reductase: dapB (MGMAQ_0147), dapB (MGMAQ_3877). Alternatively: 2,3,4,5-Tetrahydrodipicolinate + NADP+ + H2O <=> (2S,4S)-4-Hydroxy-2,3,4,5-tetrahydrodipicolinate + NADPH + H+ (R04199, EC 1.17.1.8). Catalysed by 4-hydroxy-tetrahydrodipicolinate reductase: dapB.
Step 5: 2,3,4,5-Tetrahydrodipicolinate => N-Succinyl-2-L-amino-6-oxoheptanedioate. Succinyl-CoA + 2,3,4,5-Tetrahydrodipicolinate + H2O <=> CoA + N-Succinyl-2-L-amino-6-oxoheptanedioate (R04365, EC 2.3.1.117). Catalysed by 2,3,4,5-tetrahydropyridine-2,6-dicarboxylate N-succinyltransferase: dapD (MGMAQ_0224).
Step 6: N-Succinyl-2-L-amino-6-oxoheptanedioate => N-Succinyl-LL-2,6-diaminoheptanedioate. N-Succinyl-LL-2,6-diaminoheptanedioate + 2-Oxoglutarate <=> N-Succinyl-2-L-amino-6-oxoheptanedioate + L-Glutamate (R04475, EC 2.6.1.17). Catalysed by acetylornithine/N-succinyldiaminopimelate aminotransferase: argD (MGMAQ_3519).
Step 7: N-Succinyl-LL-2,6-diaminoheptanedioate => LL-2,6-Diaminoheptanedioate. N-Succinyl-LL-2,6-diaminoheptanedioate + H2O <=> Succinate + LL-2,6-Diaminoheptanedioate (R02734, EC 3.5.1.18). Catalysed by succinyl-diaminopimelate desuccinylase: dapE (MGMAQ_0223).
Step 8: LL-2,6-Diaminoheptanedioate <=> meso-2,6-Diaminoheptanedioate (R02735, EC 5.1.1.7). Catalysed by diaminopimelate epimerase: dapF (MGMAQ_0596).
Step 9: meso-2,6-Diaminoheptanedioate => L-Lysine. meso-2,6-Diaminoheptanedioate <=> L-Lysine + CO2 (R00451, EC 4.1.1.20). Catalysed by diaminopimelate decarboxylase: lysA (MGMAQ_0959), lysA (MGMAQ_2894).

Reaction sequence 3
Step 1: 5-Phospho-alpha-D-ribose 1-diphosphate => 1-(5-Phospho-D-ribosyl)-ATP. 1-(5-Phospho-D-ribosyl)-ATP + Diphosphate <=> ATP + 5-Phospho-alpha-D-ribose 1-diphosphate (R01071, EC 2.4.2.17). Catalysed by ATP phosphoribosyltransferase: hisG (MGMAQ_2285), hisG (MGMAQ_2480); ATP phosphoribosyltransferase regulatory subunit: hisZ (MGMAQ_3342).
Step 2: 1-(5-Phospho-D-ribosyl)-ATP => Phosphoribosyl-AMP. 1-(5-Phospho-D-ribosyl)-ATP + H2O <=> Phosphoribosyl-AMP + Diphosphate (R04035, EC 3.6.1.31). Catalysed by phosphoribosyl-ATP pyrophosphohydrolase: hisE (MGMAQ_3838).
Step 3: Phosphoribosyl-AMP => 5-(5-Phospho-D-ribosylaminoformimino)-1-(5-phosphoribosyl)-imidazole-4-carboxamide. Phosphoribosyl-AMP + H2O <=> 5-(5-Phospho-D-ribosylaminoformimino)-1-(5-phosphoribosyl)-imidazole-4-carboxamide (R04037, EC 3.5.4.19). Catalysed by phosphoribosyl-AMP cyclohydrolase: hisI (MGMAQ_2391).
Step 4: 5-(5-Phospho-D-ribosylaminoformimino)-1-(5-phosphoribosyl)-imidazole-4-carboxamide <=> N-(5'-Phospho-D-1'-ribulosylformimino)-5-amino-1-(5''-phospho-D-ribosyl)-4-imidazolecarboxamide (R04640, EC 5.3.1.16). Catalysed by phosphoribosylformimino-5-aminoimidazole carboxamide ribotide isomerase: hisA (MGMAQ_3836).
Step 5: N-(5'-Phospho-D-1'-ribulosylformimino)-5-amino-1-(5''-phospho-D-ribosyl)-4-imidazolecarboxamide => D-erythro-1-(Imidazol-4-yl)glycerol 3-phosphate. N-(5'-Phospho-D-1'-ribulosylformimino)-5-amino-1-(5''-phospho-D-ribosyl)-4-imidazolecarboxamide + L-Glutamine <=> D-erythro-1-(Imidazol-4-yl)glycerol 3-phosphate + 1-(5'-Phosphoribosyl)-5-amino-4-imidazolecarboxamide + L-Glutamate (R04558, EC 4.3.2.10). Catalysed by imidazole glycerol-phosphate synthase subunit HisF: hisF (MGMAQ_1139), hisF (MGMAQ_1676), hisF (MGMAQ_3697), hisF (MGMAQ_3837); imidazole glycerol-phosphate synthase subunit HisH: hisH (MGMAQ_1677), hisH (MGMAQ_3696), hisH (MGMAQ_3835).
Step 6: D-erythro-1-(Imidazol-4-yl)glycerol 3-phosphate => 3-(Imidazol-4-yl)-2-oxopropyl phosphate. D-erythro-1-(Imidazol-4-yl)glycerol 3-phosphate <=> 3-(Imidazol-4-yl)-2-oxopropyl phosphate + H2O (R03457, EC 4.2.1.19). Catalysed by imidazoleglycerol-phosphate dehydratase: hisB (MGMAQ_3833).
Step 7: 3-(Imidazol-4-yl)-2-oxopropyl phosphate => L-Histidinol phosphate. L-Histidinol phosphate + 2-Oxoglutarate <=> 3-(Imidazol-4-yl)-2-oxopropyl phosphate + L-Glutamate (R03243, EC 2.6.1.9). Catalysed by histidinol-phosphate aminotransferase: hisC (MGMAQ_2975), MGMAQ_3688.
Step 8: L-Histidinol phosphate => L-Histidinol. L-Histidinol phosphate + H2O <=> L-Histidinol + Orthophosphate (R03013, EC 3.1.3.15). Catalysed by histidinol-phosphatase: MGMAQ_0109.
Step 9: L-Histidinol => L-Histidinal. L-Histidinol + NAD+ <=> L-Histidinal + NADH + H+ (R03012, EC 1.1.1.23). Catalysed by histidinol dehydrogenase: hisD (MGMAQ_2481).
Step 10: L-Histidinal => L-Histidine. L-Histidinal + H2O + NAD+ <=> L-Histidine + NADH + H+ (R01163, EC 1.1.1.23). Catalysed by histidinol dehydrogenase: hisD.

Reaction sequence 4
Step 1: Glycerone phosphate <=> D-Glyceraldehyde 3-phosphate. D-Glyceraldehyde 3-phosphate <=> Glycerone phosphate (R01015, EC 5.3.1.1). Catalysed by triosephosphate isomerase (TIM): tpiA (MGMAQ_2062).
Step 2: D-Glyceraldehyde 3-phosphate <=> 3-Phospho-D-glyceroyl phosphate. D-Glyceraldehyde 3-phosphate + Orthophosphate + NAD+ <=> 3-Phospho-D-glyceroyl phosphate + NADH + H+ (R01061, EC 1.2.1.12). Catalysed by glyceraldehyde 3-phosphate dehydrogenase (phosphorylating): gapA (MGMAQ_1382).
Step 3: 3-Phospho-D-glyceroyl phosphate <=> 3-Phospho-D-glycerate. ATP + 3-Phospho-D-glycerate <=> ADP + 3-Phospho-D-glyceroyl phosphate (R01512, EC 2.7.2.3). Catalysed by phosphoglycerate kinase: pgk (MGMAQ_3202).
Step 4: 3-Phospho-D-glycerate <=> 2-Phospho-D-glycerate. 2-Phospho-D-glycerate <=> 3-Phospho-D-glycerate (R01518, EC 5.4.2.12). Catalysed by 2,3-bisphosphoglycerate-independent phosphoglycerate mutase: gpmI (MGMAQ_3015).
Step 5: 2-Phospho-D-glycerate <=> Phosphoenolpyruvate. 2-Phospho-D-glycerate <=> Phosphoenolpyruvate + H2O (R00658, EC 4.2.1.11). Catalysed by enolase 1/2/3: eno (MGMAQ_2056).
Step 6: Phosphoenolpyruvate => Pyruvate. ATP + Pyruvate <=> ADP + Phosphoenolpyruvate (R00200, EC 2.7.1.40). Catalysed by pyruvate kinase: pyk (MGMAQ_2209).

Reaction sequence 5
Step 1: L-Aspartate => 4-Phospho-L-aspartate. Reaction R00480 (lysC), as in step 1 of reaction sequence 2.
Step 2: 4-Phospho-L-aspartate => L-Aspartate 4-semialdehyde. Reaction R02291 (asd), as in step 2 of reaction sequence 2.
Step 3: L-Aspartate 4-semialdehyde => L-Homoserine. L-Homoserine + NAD+ <=> L-Aspartate 4-semialdehyde + NADH + H+ (R01773, EC 1.1.1.3). Catalysed by homoserine dehydrogenase: hom (MGMAQ_1761). Alternatively: L-Homoserine + NADP+ <=> L-Aspartate 4-semialdehyde + NADPH + H+ (R01775, EC 1.1.1.3). Catalysed by homoserine dehydrogenase: hom.
Step 4: L-Homoserine => O-Phospho-L-homoserine. ATP + L-Homoserine <=> ADP + O-Phospho-L-homoserine (R01771, EC 2.7.1.39). Catalysed by phosphoserine / homoserine phosphotransferase: MGMAQ_1657; homoserine kinase type II: thrB (MGMAQ_3060).
Step 5: O-Phospho-L-homoserine => L-Threonine. O-Phospho-L-homoserine + H2O <=> L-Threonine + Orthophosphate (R01466, EC 4.2.3.1). Catalysed by threonine synthase: thrC (MGMAQ_2803).

Reaction sequence 6
Step 1: L-Glutamate => N-Acetyl-L-glutamate. Acetyl-CoA + L-Glutamate <=> CoA + N-Acetyl-L-glutamate (R00259, EC 2.3.1.1). Catalysed by glutamate N-acetyltransferase / amino-acid N-acetyltransferase: argJ (MGMAQ_2801).
Step 2: N-Acetyl-L-glutamate => N-Acetyl-L-glutamate 5-phosphate. ATP + N-Acetyl-L-glutamate <=> ADP + N-Acetyl-L-glutamate 5-phosphate (R02649, EC 2.7.2.8). Catalysed by acetylglutamate kinase: argB (MGMAQ_0119).
Step 3: N-Acetyl-L-glutamate 5-phosphate => N-Acetyl-L-glutamate 5-semialdehyde. N-Acetyl-L-glutamate 5-semialdehyde + Orthophosphate + NADP+ <=> N-Acetyl-L-glutamate 5-phosphate + NADPH + H+ (R03443, EC 1.2.1.38). Catalysed by N-acetyl-gamma-glutamyl-phosphate reductase: argC (MGMAQ_1811).
Step 4: N-Acetyl-L-glutamate 5-semialdehyde => N-Acetylornithine. N-Acetylornithine + 2-Oxoglutarate <=> N-Acetyl-L-glutamate 5-semialdehyde + L-Glutamate (R02283, EC 2.6.1.11). Catalysed by acetylornithine/N-succinyldiaminopimelate aminotransferase: argD.
Step 5: N-Acetylornithine => L-Ornithine. N-Acetylornithine + L-Glutamate <=> L-Ornithine + N-Acetyl-L-glutamate (R02282, EC 2.3.1.35). Catalysed by glutamate N-acetyltransferase / amino-acid N-acetyltransferase: argJ.

Reaction sequence 7
Step 1: 3-Phospho-D-glycerate <=> 3-Phosphonooxypyruvate. 3-Phospho-D-glycerate + NAD+ <=> 3-Phosphonooxypyruvate + NADH + H+ (R01513, EC 1.1.1.95). Catalysed by D-3-phosphoglycerate dehydrogenase / 2-oxoglutarate reductase: MGMAQ_0588, serA (MGMAQ_1368), serA (MGMAQ_1418).
Step 2: 3-Phosphonooxypyruvate <=> O-Phospho-L-serine. O-Phospho-L-serine + 2-Oxoglutarate <=> 3-Phosphonooxypyruvate + L-Glutamate (R04173, EC 2.6.1.52). Catalysed by phosphoserine aminotransferase: serC (MGMAQ_1367).
Step 3: O-Phospho-L-serine => L-Serine. O-Phospho-L-serine + H2O <=> L-Serine + Orthophosphate (R00582, EC 3.1.3.3). Catalysed by phosphoserine / homoserine phosphotransferase: MGMAQ_1657.

Reaction sequence 8
Step 1: Oxaloacetate + Acetyl-CoA => Citrate. Citrate + CoA <=> Acetyl-CoA + H2O + Oxaloacetate (R00351, EC 2.3.3.1). Catalysed by citrate synthase: gltA (MGMAQ_2078).
Step 2: Citrate => Isocitrate. Citrate <=> cis-Aconitate + H2O (R01325, EC 4.2.1.3). Catalysed by aconitate hydratase 2 / 2-methylisocitrate dehydratase: acnB (MGMAQ_2685). Then: Isocitrate <=> cis-Aconitate + H2O (R01900, EC 4.2.1.3). Catalysed by aconitate hydratase 2 / 2-methylisocitrate dehydratase: acnB. Alternatively: Citrate <=> Isocitrate (R01324, EC 4.2.1.3). Catalysed by aconitate hydratase 2 / 2-methylisocitrate dehydratase: acnB.
Step 3: Isocitrate => 2-Oxoglutarate. Isocitrate + NADP+ <=> Oxalosuccinate + NADPH + H+ (R01899, EC 1.1.1.42). Catalysed by isocitrate dehydrogenase: icd (MGMAQ_2432), icd (MGMAQ_2596). Then: Oxalosuccinate <=> 2-Oxoglutarate + CO2 (R00268, EC 1.1.1.42). Catalysed by isocitrate dehydrogenase: icd. Alternatively: Isocitrate + NADP+ <=> 2-Oxoglutarate + CO2 + NADPH + H+ (R00267, EC 1.1.1.42). Catalysed by isocitrate dehydrogenase: icd.

Reaction sequence 9
Step 1: L-Glutamate => L-Glutamyl 5-phosphate. ATP + L-Glutamate <=> ADP + L-Glutamyl 5-phosphate (R00239, EC 2.7.2.11). Catalysed by glutamate 5-kinase: proB (MGMAQ_0568).
Step 2: L-Glutamyl 5-phosphate => L-Glutamate 5-semialdehyde. L-Glutamate 5-semialdehyde + Orthophosphate + NADP+ <=> L-Glutamyl 5-phosphate + NADPH + H+ (R03313, EC 1.2.1.41). Catalysed by glutamate-5-semialdehyde dehydrogenase: proA (MGMAQ_3324).
Step 3: L-Glutamate 5-semialdehyde => (S)-1-Pyrroline-5-carboxylate. L-Glutamate 5-semialdehyde <=> (S)-1-Pyrroline-5-carboxylate + H2O (R03314). Non-enzymatic.
Step 4: (S)-1-Pyrroline-5-carboxylate => L-Proline. L-Proline + NADP+ <=> (S)-1-Pyrroline-5-carboxylate + NADPH + H+ (R01251, EC 1.5.1.2). Catalysed by pyrroline-5-carboxylate reductase: proC (MGMAQ_0300).

Reaction sequence 10
Step 1: Carbamoyl phosphate + L-Ornithine => L-Citrulline. Carbamoyl phosphate + L-Ornithine <=> Orthophosphate + L-Citrulline (R01398, EC 2.1.3.3). Catalysed by ornithine carbamoyltransferase: argF (MGMAQ_3518).
Step 2: L-Citrulline + L-Aspartate => N-(L-Arginino)succinate. ATP + L-Citrulline + L-Aspartate <=> AMP + Diphosphate + N-(L-Arginino)succinate (R01954, EC 6.3.4.5). Catalysed by argininosuccinate synthase: argG (MGMAQ_3608).
Step 3: N-(L-Arginino)succinate => L-Arginine + Fumarate. N-(L-Arginino)succinate <=> Fumarate + L-Arginine (R01086, EC 4.3.2.1). Catalysed by argininosuccinate lyase: argH (MGMAQ_2893).

Reaction sequence 11
Step 1: L-Serine => O-Acetyl-L-serine. L-Serine + Acetyl-CoA <=> O-Acetyl-L-serine + CoA (R00586, EC 2.3.1.30). Catalysed by serine O-acetyltransferase: cysE (MGMAQ_2622).
Step 2: O-Acetyl-L-serine + Hydrogen sulfide => L-Cysteine. O-Acetyl-L-serine + Hydrogen sulfide <=> L-Cysteine + Acetate (R00897, EC 2.5.1.47). Catalysed by cysteine synthase: cysB (MGMAQ_1591), cysK (MGMAQ_3931).

Reaction sequence 12 (genes listed for only part of it)
Step 1: L-Aspartate => 4-Phospho-L-aspartate. Reaction R00480 (lysC), as in step 1 of reaction sequence 2.
Step 2: 4-Phospho-L-aspartate => L-Aspartate 4-semialdehyde. Reaction R02291 (asd), as in step 2 of reaction sequence 2.
Step 3: L-Aspartate 4-semialdehyde => L-Homoserine. Reaction R01773 (hom), as in step 3 of reaction sequence 5. Alternatively: Reaction R01775 (hom), as in step 3 of reaction sequence 5.
Step 4: L-Homoserine => O-Succinyl-L-homoserine. Succinyl-CoA + L-Homoserine <=> CoA + O-Succinyl-L-homoserine (R01777, EC 2.3.1.46). Catalysed by homoserine O-acetyltransferase/O-succinyltransferase: metX (MGMAQ_2977).
Step 5: O-Succinyl-L-homoserine => L-Cystathionine. Reaction R03260. No gene is listed for this step.
Step 6: From the product of step 3: L-Homoserine => O-Phospho-L-homoserine. Reaction R01771 (MGMAQ_1657, thrB), as in step 4 of reaction sequence 5.
Step 7: O-Phospho-L-homoserine => L-Cystathionine. Reaction R13363. No gene is listed for this step.
Step 8: L-Cystathionine => L-Homocysteine. L-Cystathionine + H2O <=> L-Homocysteine + Ammonia + Pyruvate (R01286, EC 4.4.1.13). Catalysed by cysteine-S-conjugate beta-lyase: metC (MGMAQ_1588).
Step 9: L-Homocysteine => L-Methionine. 5-Methyltetrahydrofolate + L-Homocysteine <=> Tetrahydrofolate + L-Methionine (R00946, EC 2.1.1.13). Catalysed by 5-methyltetrahydrofolate--homocysteine methyltransferase: metH (MGMAQ_0518).

Reaction sequence 13 (genes listed for only part of it)
Step 1: Phosphoenolpyruvate + D-Erythrose 4-phosphate => 2-Dehydro-3-deoxy-D-arabino-heptonate 7-phosphate. Phosphoenolpyruvate + D-Erythrose 4-phosphate + H2O <=> 2-Dehydro-3-deoxy-D-arabino-heptonate 7-phosphate + Orthophosphate (R01826, EC 2.5.1.54). Catalysed by 3-deoxy-7-phosphoheptulonate synthase: aroF (MGMAQ_0611).
Step 2: 2-Dehydro-3-deoxy-D-arabino-heptonate 7-phosphate => 3-Dehydroquinate. Reaction R03083. No gene is listed for this step.
Step 3: 3-Dehydroquinate => 3-Dehydroshikimate. 3-Dehydroquinate <=> 3-Dehydroshikimate + H2O (R03084, EC 4.2.1.10). Catalysed by 3-dehydroquinate dehydratase II: aroQ (MGMAQ_1304).
Step 4: 3-Dehydroshikimate => Shikimate. Shikimate + NADP+ <=> 3-Dehydroshikimate + NADPH + H+ (R02413, EC 1.1.1.25). Catalysed by shikimate dehydrogenase: aroE (MGMAQ_3818).
Step 5: Shikimate => Shikimate 3-phosphate. Reaction R02412. No gene is listed for this step.
Step 6: Shikimate 3-phosphate => 5-O-(1-Carboxyvinyl)-3-phosphoshikimate. Phosphoenolpyruvate + Shikimate 3-phosphate <=> Orthophosphate + 5-O-(1-Carboxyvinyl)-3-phosphoshikimate (R03460, EC 2.5.1.19). Catalysed by 3-phosphoshikimate 1-carboxyvinyltransferase: aroA (MGMAQ_0642).
Step 7: 5-O-(1-Carboxyvinyl)-3-phosphoshikimate => Chorismate. 5-O-(1-Carboxyvinyl)-3-phosphoshikimate <=> Chorismate + Orthophosphate (R01714, EC 4.2.3.5). Catalysed by chorismate synthase: aroC (MGMAQ_0735).

Reaction sequence 14 (genes listed for only part of it)
Step 1: Chorismate => Anthranilate. Reaction R00985 or R00986. No gene is listed for this step.
Step 2: Anthranilate => N-(5-Phospho-D-ribosyl)anthranilate. N-(5-Phospho-D-ribosyl)anthranilate + Diphosphate <=> Anthranilate + 5-Phospho-alpha-D-ribose 1-diphosphate (R01073, EC 2.4.2.18). Catalysed by anthranilate phosphoribosyltransferase: trpD (MGMAQ_2069).
Step 3: N-(5-Phospho-D-ribosyl)anthranilate <=> 1-(2-Carboxyphenylamino)-1-deoxy-D-ribulose 5-phosphate (R03509, EC 5.3.1.24). Catalysed by phosphoribosylanthranilate isomerase: trpF (MGMAQ_0634).
Step 4: 1-(2-Carboxyphenylamino)-1-deoxy-D-ribulose 5-phosphate => Indoleglycerol phosphate. 1-(2-Carboxyphenylamino)-1-deoxy-D-ribulose 5-phosphate <=> Indoleglycerol phosphate + CO2 + H2O (R03508, EC 4.1.1.48). Catalysed by indole-3-glycerol phosphate synthase: trpC (MGMAQ_2070).
Step 5: Indoleglycerol phosphate => L-Tryptophan. L-Serine + Indoleglycerol phosphate <=> L-Tryptophan + D-Glyceraldehyde 3-phosphate + H2O (R02722, EC 4.2.1.20). Catalysed by tryptophan synthase alpha chain: trpA (MGMAQ_0632); tryptophan synthase beta chain: trpB (MGMAQ_0633); tryptophan synthase beta chain: trpB (MGMAQ_1574).

Reaction sequence 15 (genes listed for only part of it)
Step 1: D-Fructose 6-phosphate + D-Glyceraldehyde 3-phosphate <=> D-Erythrose 4-phosphate + D-Xylulose 5-phosphate (R01067, EC 2.2.1.1). Catalysed by transketolase: MGMAQ_0173, MGMAQ_0174, cbbT (MGMAQ_1849).
Step 2: D-Erythrose 4-phosphate + D-Fructose 6-phosphate <=> Sedoheptulose 7-phosphate + D-Glyceraldehyde 3-phosphate. Reaction R08575. No gene is listed for this step.
Step 3: Sedoheptulose 7-phosphate + D-Glyceraldehyde 3-phosphate <=> D-Ribose 5-phosphate + D-Xylulose 5-phosphate (R01641, EC 2.2.1.1). Catalysed by transketolase: MGMAQ_0173, MGMAQ_0174, cbbT.
Step 4: D-Xylulose 5-phosphate <=> D-Ribulose 5-phosphate. D-Ribulose 5-phosphate <=> D-Xylulose 5-phosphate (R01529, EC 5.1.3.1). Catalysed by ribulose-phosphate 3-epimerase: cbbE (MGMAQ_1954).
Step 5: D-Ribulose 5-phosphate <=> D-Ribose 5-phosphate. D-Ribose 5-phosphate <=> D-Ribulose 5-phosphate (R01056, EC 5.3.1.6). Catalysed by ribose 5-phosphate isomerase A: rpiA (MGMAQ_1652); ribose 5-phosphate isomerase B: rpiB (MGMAQ_1937).

Reaction sequence 16 (genes listed for only part of it)
Step 1: Pyruvate => (R)-2-Methylmalate. Reaction R07399. No gene is listed for this step.
Step 2: (R)-2-Methylmalate => 2-Methylmaleate. (R)-2-Methylmalate <=> 2-Methylmaleate + H2O (R03896, EC 4.2.1.35). Catalysed by 3-isopropylmalate/(R)-2-methylmalate dehydratase large subunit: leuC (MGMAQ_0604); 3-isopropylmalate/(R)-2-methylmalate dehydratase small subunit: leuD (MGMAQ_3570).
Step 3: 2-Methylmaleate => D-erythro-3-Methylmalate. 2-Methylmaleate + H2O <=> D-erythro-3-Methylmalate (R03898, EC 4.2.1.35). Catalysed by 3-isopropylmalate/(R)-2-methylmalate dehydratase large subunit: leuC; 3-isopropylmalate/(R)-2-methylmalate dehydratase small subunit: leuD.
Step 4: D-erythro-3-Methylmalate => 2-Oxobutanoate. 2-Oxobutanoate + CO2 + NADH + H+ <=> D-erythro-3-Methylmalate + NAD+ (R00994, EC 1.1.1.85). Catalysed by 3-isopropylmalate dehydrogenase: leuB (MGMAQ_0088).

Reaction sequence 17 (genes listed for only part of it)
Step 1: Chorismate <=> Prephenate (R01715, EC 5.4.99.5). Catalysed by chorismate mutase / prephenate dehydratase: MGMAQ_2976.
Step 2: Prephenate => L-Arogenate. Reaction R01731. No gene is listed for this step.
Step 3: L-Arogenate => L-Tyrosine. L-Arogenate + NAD+ <=> L-Tyrosine + CO2 + NADH + H+ (R00732, EC 1.3.1.43). Catalysed by cyclohexadieny/prephenate dehydrogenase: tyrA (MGMAQ_2974).

Reaction sequence 18 (genes listed for only part of it)
Step 1: D-Ribulose 5-phosphate + Formaldehyde <=> D-arabino-Hex-3-ulose 6-phosphate. Reaction R05338. No gene is listed for this step.
Step 2: D-arabino-Hex-3-ulose 6-phosphate <=> D-Fructose 6-phosphate. Reaction R05339. No gene is listed for this step.
Step 3: D-Fructose 6-phosphate <=> D-Fructose 1,6-bisphosphate. ATP + D-Fructose 6-phosphate <=> ADP + D-Fructose 1,6-bisphosphate (R00756, EC 2.7.1.11). Catalysed by ATP-dependent phosphofructokinase / diphosphate-dependent phosphofructokinase: pfkA (MGMAQ_1092).
Step 4: D-Fructose 1,6-bisphosphate <=> D-Glyceraldehyde 3-phosphate. D-Fructose 1,6-bisphosphate <=> Glycerone phosphate + D-Glyceraldehyde 3-phosphate (R01068, EC 4.1.2.13). Catalysed by fructose-bisphosphate aldolase, class II: cbbA (MGMAQ_1850).

Further reactions
  L-Threonine => 2-Oxobutanoate. L-Threonine <=> 2-Oxobutanoate + Ammonia (R00996, EC 4.3.1.19). Catalysed by threonine dehydratase: MGMAQ_1411, MGMAQ_1560, MGMAQ_1958.
  L-Methionine => S-Adenosyl-L-methionine. Orthophosphate + Diphosphate + S-Adenosyl-L-methionine <=> ATP + L-Methionine + H2O (R00177, EC 2.5.1.6). Catalysed by S-adenosylmethionine synthetase: metK (MGMAQ_3915).
  S-Adenosyl-L-homocysteine => S-Ribosyl-L-homocysteine. S-Adenosyl-L-homocysteine + H2O <=> S-Ribosyl-L-homocysteine + Adenine (R00194, EC 3.2.2.9). Catalysed by adenosylhomocysteine nucleosidase: MGMAQ_1495.
  Prephenate => Phenylpyruvate. Prephenate <=> Phenylpyruvate + H2O + CO2 (R01373, EC 4.2.1.51). Catalysed by prephenate dehydratase: pheA (MGMAQ_0107); chorismate mutase / prephenate dehydratase: MGMAQ_2976.
  Phenylpyruvate => L-Phenylalanine. L-Phenylalanine + 2-Oxoglutarate <=> Phenylpyruvate + L-Glutamate (R00694, EC 2.6.1.1, 2.6.1.9). Catalysed by aspartate aminotransferase: aatA (MGMAQ_3208); histidinol-phosphate aminotransferase: hisC, MGMAQ_3688.
  Prephenate => 3-(4-Hydroxyphenyl)pyruvate. Prephenate + NAD+ <=> 3-(4-Hydroxyphenyl)pyruvate + CO2 + NADH + H+ (R01728, EC 1.3.1.12). Catalysed by cyclohexadieny/prephenate dehydrogenase: tyrA.
  3-(4-Hydroxyphenyl)pyruvate => L-Tyrosine. L-Tyrosine + 2-Oxoglutarate <=> 3-(4-Hydroxyphenyl)pyruvate + L-Glutamate (R00734, EC 2.6.1.1, 2.6.1.9). Catalysed by aspartate aminotransferase: aatA; histidinol-phosphate aminotransferase: hisC, MGMAQ_3688.
  L-Arogenate => L-Phenylalanine. L-Arogenate <=> L-Phenylalanine + H2O + CO2 (R00691, EC 4.2.1.51). Catalysed by prephenate dehydratase: pheA; chorismate mutase / prephenate dehydratase: MGMAQ_2976.
  D-Ribose 5-phosphate => 5-Phospho-alpha-D-ribose 1-diphosphate. ATP + D-Ribose 5-phosphate <=> AMP + 5-Phospho-alpha-D-ribose 1-diphosphate (R01049, EC 2.7.6.1). Catalysed by ribose-phosphate pyrophosphokinase: prs (MGMAQ_0292).
  3-Methyl-2-oxobutanoic acid => alpha-Isopropylmalate. alpha-Isopropylmalate + CoA <=> Acetyl-CoA + 3-Methyl-2-oxobutanoic acid + H2O (R01213, EC 2.3.3.13). Catalysed by 2-isopropylmalate synthase: leuA (MGMAQ_2923), MGMAQ_3631.
  alpha-Isopropylmalate => (2R,3S)-3-Isopropylmalate. (2R,3S)-3-Isopropylmalate <=> alpha-Isopropylmalate (R10170, EC 4.2.1.33). Catalysed by 3-isopropylmalate/(R)-2-methylmalate dehydratase large subunit: leuC; 3-isopropylmalate/(R)-2-methylmalate dehydratase small subunit: leuD.
  (2R,3S)-3-Isopropylmalate => 4-Methyl-2-oxopentanoate. (2R,3S)-3-Isopropylmalate + NAD+ <=> 4-Methyl-2-oxopentanoate + CO2 + NADH + H+ (R10052, EC 1.1.1.85). Catalysed by 3-isopropylmalate dehydrogenase: leuB.
  L-Aspartate <=> Oxaloacetate. L-Aspartate + 2-Oxoglutarate <=> Oxaloacetate + L-Glutamate (R00355, EC 2.6.1.1). Catalysed by aspartate aminotransferase: aatA.
  L-Aspartate => L-Asparagine. ATP + L-Aspartate + L-Glutamine + H2O <=> AMP + Diphosphate + L-Asparagine + L-Glutamate (R00578, EC 6.3.5.4). Catalysed by asparagine synthase (glutamine-hydrolysing): asnB (MGMAQ_0037), MGMAQ_1030, MGMAQ_1138, MGMAQ_2000, MGMAQ_3646, MGMAQ_3661.
  L-Glutamate => L-Glutamine. ATP + L-Glutamate + Ammonia <=> ADP + Orthophosphate + L-Glutamine (R00253, EC 6.3.1.2). Catalysed by glutamine synthetase: glnA (MGMAQ_1827).
  L-Glutamine => L-Glutamate. 2 L-Glutamate + NADP+ <=> L-Glutamine + 2-Oxoglutarate + NADPH + H+ (R00114, EC 1.4.1.13). Catalysed by glutamate synthase (NADPH) small chain: gltD (MGMAQ_0098).
  Glycine <=> L-Serine. 5,10-Methylenetetrahydrofolate + Glycine + H2O <=> Tetrahydrofolate + L-Serine (R00945, EC 2.1.2.1). Catalysed by glycine hydroxymethyltransferase: glyA (MGMAQ_1936).
  L-Serine => Pyruvate. L-Serine <=> Pyruvate + Ammonia (R00220, EC 4.3.1.17, 4.3.1.19). Catalysed by L-serine dehydratase: sdaA (MGMAQ_2653); threonine dehydratase: MGMAQ_1411, MGMAQ_1560, MGMAQ_1958.
  (S)-1-Pyrroline-5-carboxylate => L-Proline. L-Proline + NAD+ <=> (S)-1-Pyrroline-5-carboxylate + NADH + H+ (R01248, EC 1.5.1.2). Catalysed by pyrroline-5-carboxylate reductase: proC.
  O-Phospho-L-serine => L-Cysteine. O-Phospho-L-serine + Hydrogen sulfide <=> L-Cysteine + Orthophosphate (R07274, EC 2.5.1.47). Catalysed by cysteine synthase: cysB, cysK.
  L-Histidinol => L-Histidine. L-Histidinol + 2 NAD+ + H2O <=> L-Histidine + 2 NADH + 2 H+ (R01158, EC 1.1.1.23). Catalysed by histidinol dehydrogenase: hisD.
  L-Leucine <=> 4-Methyl-2-oxopentanoate. L-Leucine + 2-Oxoglutarate <=> 4-Methyl-2-oxopentanoate + L-Glutamate (R01090, EC 2.6.1.42). Catalysed by branched-chain amino acid aminotransferase: ilvE.

Name of this pathway: Biosynthesis of amino acids - Magnetospira sp. QH-2
KEGG pathway magq01230
Class: Pathway map

This map presents a modular architecture of the biosynthesis pathways of twenty amino acids, which may be viewed as consisting of the core part and its extensions. The core part is the KEGG module for conversion of three-carbon compounds from glyceraldehyde-3P to pyruvate, together with the pathways around serine and glycine. This KEGG module is the most conserved one in the KEGG MODULE database and is found in almost all the completely sequenced genomes. The extensions are the pathways containing the reaction modules RM001, RM033, RM032, and RM002 for biosynthesis of branched-chain amino acids (left) and basic amino acids (bottom), and the pathways for biosynthesis of histidine and aromatic amino acids (top right). It is interesting to note that the so-called essential amino acids that cannot be synthesized in human and other organisms generally appear in these extensions. Furthermore, the bottom extension of basic amino acids appears to be most divergent containing multiple pathways for lysine biosynthesis and multiple gene sets for arginine biosynthesis.

Modules complete in this genome
  Valine/isoleucine biosynthesis, pyruvate => valine / 2-oxobutanoate => isoleucine (M00019)
  Serine biosynthesis, glycerate-3P => serine (M00020)
  Cysteine biosynthesis, serine => cysteine (M00021)
  Histidine biosynthesis, PRPP => histidine (M00026)
  Ornithine biosynthesis, glutamate => ornithine (M00028)
  Citrate cycle, first carbon oxidation, oxaloacetate => 2-oxoglutarate (M00010)
  Glycolysis, core module involving three-carbon compounds (M00002)
  PRPP biosynthesis, ribose-5P => PRPP (M00005)
  Proline biosynthesis, glutamate => proline (M00015)
  Lysine biosynthesis, succinyl-DAP pathway, aspartate => lysine (M00016)
  Threonine biosynthesis, aspartate => homoserine => threonine (M00018)
  Isoleucine biosynthesis, threonine => 2-oxobutanoate => isoleucine (M00570)
  Leucine biosynthesis, 2-oxoisovalerate => 2-oxoisocaproate (M00432)
  Arginine biosynthesis, ornithine => arginine (M00844)
